Gut microbiome atlas model msp_0519: Pyruvate metabolism
Organism: Prevotella sp. CAG:924 (metagenomic species pangenome msp_0519)
9 reactions.
The model file names no subsystems; reactions are grouped by the subsystem or pathway that their identifiers have in BiGG, VMH, KEGG or MetaCyc, so a group may be only a fragment of its pathway.

1. ATP:pyruvate,orthophosphate phosphotransferase (rxn00151), EC 2.7.9.1
   PPi + AMP + Phosphoenolpyruvate -> ATP + Phosphate + Pyruvate + H+  (cytosol)

2. Acetyl-CoA:formate C-acetyltransferase (rxn00157), EC 2.3.1.54
   CoA + Pyruvate -> Acetyl-CoA + Formate  (cytosol)

3. (S)-Malate:NADP+ oxidoreductase(oxaloacetate-decarboxylating) (rxn00159), EC 1.1.1.38, 1.1.1.39, 1.1.1.40, 4.1.1.3
   NAD + L-Malate <-> NADH + CO2 + Pyruvate  (cytosol)

4. (S)-Malate:NADP+ oxidoreductase(oxaloacetate-decarboxylating) (rxn00161), EC 1.1.1.38, 1.1.1.39, 1.1.1.40, 4.1.1.3
   NADP + L-Malate <-> NADPH + CO2 + Pyruvate  (cytosol)

5. Oxaloacetate carboxy-lyase (rxn00162), EC 4.1.1.3
   Oxaloacetate + H+ -> CO2 + Pyruvate  (cytosol)

6. Acetyl adenylate:CoA ligase (AMP-forming) (rxn00176), EC 6.2.1.1
   CoA + Acetyl adenylate -> AMP + Acetyl-CoA  (cytosol)

7. Acetate:CoA ligase (AMP-forming) (rxn00226), EC 6.2.1.1
   PPi + Acetyl adenylate -> ATP + Acetate + H+  (cytosol)

8. S-(2-Hydroxyacyl)glutathione hydrolase (rxn01274), EC 3.1.2.6
   H2O + (R)-S-Lactoylglutathione -> GSH + H+ + D-Lactate  (cytosol)

9. NTP:pyruvate O2-phosphotransferase (rxn01667), EC 2.7.1.40
   Phosphoenolpyruvate + NDP -> Pyruvate + NTP  (cytosol)